One subsystem of 638617.0 (lanl/friendlyNets), a genome-scale metabolic model of Bifidobacterium bohemicum: 5 reactions and 2 genes.
The model file names no subsystems; reactions are grouped by the subsystem or pathway that their identifiers have in BiGG, VMH, KEGG or MetaCyc, so a group may be only a fragment of its pathway.

1. sn-Glycero-3-phosphocholine glycerophosphohydrolase, EC 3.1.4.2, 3.1.4.46
   Glycerophosphocholine + H2O -> Choline + H+ + Glycerol-3-phosphate  (cytosol)
   Genes: SCB83427.1

2. sn-Glycerol-3-phosphate:NADP+ 2-oxidoreductase, EC 1.1.1.94
   NADP + Glycerol-3-phosphate <-> Glycerone-phosphate + NADPH + H+  (cytosol)
   Genes: SCC04850.1

3. sn-Glycerol-3-phosphate:NAD+ 2-oxidoreductase, EC 1.1.1.8, 1.1.1.94
   NAD + Glycerol-3-phosphate <-> NADH + H+ + Glycerone-phosphate  (cytosol)
   Genes: SCC04850.1

4. CTP:sn-glycerol-3-phosphate cytidylyltransferase, EC 2.7.7.39
   CTP + Glycerol-3-phosphate -> PPi + CDPglycerol  (cytosol)

5. sn-Glycero-3-phosphoethanolamine glycerophosphohydrolase, EC 3.1.4.2, 3.1.4.46
   H2O + Glycerophosphoethanolamine -> Aminoethanol + H+ + Glycerol-3-phosphate  (cytosol)
   Genes: SCB83427.1

Genes: SCC04850.1, SCB83427.1

Subsystem: Glycerophospholipid metabolism